SRR9221974.asm1 (Gibbons-Lab/2021_microbiome_course_data): Lysine metabolism
Organism: an organism or community that the file does not name
5 reactions and 2 genes.
The model file names no subsystems; reactions are grouped by the subsystem or pathway that their identifiers have in BiGG, VMH, KEGG or MetaCyc, so a group may be only a fragment of its pathway.

reaction | equation | compartment | EC | gene rule | PMID
DAPAT: Cadaverine aminotranferase | 1,5-Diaminopentane + 2-Oxoglutarate -> L-Glutamate + H2O + H+ + Piperideine | cytosol | - | - | -
APTNAT: 5-aminopentanoate:2-oxoglutarate aminotransferase | 5-Aminopentanoate + 2-Oxoglutarate <-> L-Glutamate + 5-Oxopentanoate | cytosol | 2.6.1.48 | k79_99_110 | -
OXPTNDH: Glutarate-semialdehyde:NAD+ oxidoreductase | H2O + NAD+ + 5-Oxopentanoate <-> Glutarate + 2 H+ + NADH | cytosol | 1.2.1.20 | - | -
GLUTARH: Glutarate hydroxylase | 2-Oxoglutarate + Glutarate + O2 -> (S)-2-Hydroxyglutarate + CO2 + Succinate | cytosol | - | - | -
PPRDNDH: Piperideine dehydrogenase | 2 H2O + NAD+ + Piperideine -> 5-Aminopentanoate + H+ + NADH | cytosol | 1.5.1 | k79_123_69 | -

Genes: k79_99_110, k79_123_69